Ascorbate and aldarate metabolism - Arthrobacter sp. ERGS1:01
KEGG pathway are00053
Organism: Arthrobacter sp. ERGS1:01 (Prokaryotes > Bacteria > Actinomycetota > Arthrobacter)
The steps and any description are KEGG's general ones. This genome's genes are matched to them by orthology.
Class: Metabolism > Carbohydrate metabolism

Reactions
UDP-glucose => UDP-glucuronate. UDP-glucose + H2O + 2 NAD+ <=> UDP-glucuronate + 2 NADH + 2 H+ (R00286, EC 1.1.1.22). Catalysed by UDPglucose 6-dehydrogenase: AL755_12945.
L-Galactose => L-Galactono-1,4-lactone. L-Galactose + NAD+ <=> L-Galactono-1,4-lactone + NADH + H+ (R07675, EC 1.1.1.122). Catalysed by D-threo-aldose 1-dehydrogenase: AL755_02490.
D-Glucuronolactone <=> D-Glucarate. D-Glucuronolactone + NAD+ + 2 H2O <=> D-Glucarate + NADH + H+ (R02957, EC 1.2.1.3). Catalysed by aldehyde dehydrogenase (NAD+): AL755_12735, AL755_04085.
2,5-Dioxopentanoate <=> 2-Oxoglutarate. 2,5-Dioxopentanoate + NADP+ + H2O <=> 2-Oxoglutarate + NADPH + H+ (R00264, EC 1.2.1.3). Catalysed by aldehyde dehydrogenase (NAD+): AL755_12735, AL755_04085.
5-Dehydro-4-deoxy-D-glucarate <=> 2-Hydroxy-3-oxopropanoate + Pyruvate. 5-Dehydro-4-deoxy-D-glucarate <=> Pyruvate + 2-Hydroxy-3-oxopropanoate (R02754, EC 4.1.2.20). Catalysed by 2-dehydro-3-deoxyglucarate aldolase: AL755_04320.
2-Hydroxy-3-oxopropanoate + Pyruvate <=> 2-Dehydro-3-deoxy-D-glucarate (R03277, EC 4.1.2.20). Catalysed by 2-dehydro-3-deoxyglucarate aldolase: AL755_04320.
